Cardiolipin Biosynthesis CL(11:0/13:0/14:0/i-14:0) (PW185214)

Organism: Homo sapiens
Category: Metabolic

Description
Cardiolipin (CL) is an important component of the inner mitochondrial membrane where it constitutes about 20% of the total lipid composition. It is essential for the optimal function of numerous enzymes that are involved in mitochondrial energy metabolism (Wikipedia). Cardiolipin biosynthesis occurs mainly in the mitochondria, but there also exists an alternative synthesis route for CDP-diacylglycerol that takes place in the endoplasmic reticulum. This second route may supplement this pathway. All membrane-localized enzymes are coloured dark green in the image. First, dihydroxyacetone phosphate (or glycerone phosphate) from glycolysis is used by the cytosolic enzyme glycerol-3-phosphate dehydrogenase [NAD(+)] to synthesize sn-glycerol 3-phosphate. Second, the mitochondrial outer membrane enzyme glycerol-3-phosphate acyltransferase esterifies an acyl-group to the sn-1 position of sn-glycerol 3-phosphate to form 1-acyl-sn-glycerol 3-phosphate (lysophosphatidic acid or LPA). Third, the enzyme 1-acyl-sn-glycerol-3-phosphate acyltransferase converts LPA into phosphatidic acid (PA or 1,2-diacyl-sn-glycerol 3-phosphate) by esterifying an acyl-group to the sn-2 position of the glycerol backbone. PA is then transferred to the inner mitochondrial membrane to continue cardiolipin synthesis. Fourth, magnesium-dependent phosphatidate cytidylyltransferase catalyzes the conversion of PA into CDP-diacylglycerol. Fifth, CDP-diacylglycerol--glycerol-3-phosphate 3-phosphatidyltransferase synthesizes phosphatidylglycerophosphate (PGP). Sixth, phosphatidylglycerophosphatase and protein-tyrosine phosphatase dephosphorylates PGP to form phosphatidylglycerol (PG). Last, cardiolipin synthase catalyzes the synthesis of cardiolipin by transferring a phosphatidyl group from a second CDP-diacylglycerol to PG. It requires a divalent metal cation cofactor.

Reactions among these elements
1. Dihydroxyacetone phosphate + NADH => Glycerol 3-phosphate + NAD; catalysed by Glycerol-3-phosphate dehydrogenase [NAD(+)], cytoplasmic (GPD1)

Proteins
Glycerol-3-phosphate dehydrogenase [NAD(+)], cytoplasmic (GPD1, P21695); 1-Acyl-sn-glycerol-3-phosphate acyltransferase epsilon (AGPAT5, Q9NUQ2); Phosphatidate cytidylyltransferase 2 (CDS2, O95674); CDP-diacylglycerol--glycerol-3-phosphate 3-phosphatidyltransferase, mitochondrial (PGS1, Q32NB8); Phosphatidylglycerophosphatase and protein-tyrosine phosphatase 1 (PTPMT1, Q8WUK0); Cardiolipin synthase (CRLS1, Q9UJA2); Glycerol-3-phosphate acyltransferase

Genes in the diagram
GPAM

Metabolites
Coenzyme A; Cytidine monophosphate; Cytidine triphosphate; Dihydroxyacetone phosphate; Glycerol 3-phosphate; Hydrogen Ion; NAD; NADH; PG(16:0/16:0); Phosphate; Pyrophosphate; Tridecanoyl-CoA; Undecanoyl-CoA; Water

References
PMID 16678169, PMID 21173190, PMID 22409430, PMID 16460752